L-tryptophan degradation IV (via indole-3-lactate) in an organism or community that the file does not name
Subsystem of BA (cumbof/muODE), a genome-scale metabolic model of an organism or community that the file does not name. It holds 9 reactions and 2 genes.

1. L-Aspartate:2-oxoglutarate aminotransferase, EC 2.6.1.1, 2.6.1.57, 2.6.1.27
   2-Oxoglutarate + L-Aspartate <-> L-Glutamate + Oxaloacetate  (cytosol)
   Genes: AP009256_1_205 or AP009256_1_254

2. L-Tryptophan:2-oxoglutarate aminotransferase, EC 2.6.1.1, 2.6.1.57, 2.6.1.27
   2-Oxoglutarate + L-Tryptophan <-> L-Glutamate + Indolepyruvate  (cytosol)
   Genes: AP009256_1_205 or AP009256_1_254

3. L-Phenylalanine:2-oxoglutarate aminotransferase, EC 2.6.1.1, 2.6.1.57, 2.6.1.27
   2-Oxoglutarate + L-Phenylalanine <-> L-Glutamate + Phenylpyruvate  (cytosol)
   Genes: AP009256_1_205 or AP009256_1_254

4. L-Tyrosine:2-oxoglutarate aminotransferase, EC 2.6.1.1, 2.6.1.57, 2.6.1.27
   2-Oxoglutarate + L-Tyrosine <-> L-Glutamate + p-hydroxyphenylpyruvate  (cytosol)
   Genes: AP009256_1_205 or AP009256_1_254

5. L-Cysteine:2-oxoglutarate aminotransferase, EC 2.6.1.1, 2.6.1.57, 2.6.1.27
   2-Oxoglutarate + L-Cysteine <-> L-Glutamate + Mercaptopyruvate  (cytosol)
   Genes: AP009256_1_205 or AP009256_1_254

6. L-Cysteate:2-oxoglutarate aminotransferase, EC 2.6.1.1, 2.6.1.57, 2.6.1.27
   2-Oxoglutarate + L-Cysteate <-> L-Glutamate + 3-Sulfopyruvate  (cytosol)
   Genes: AP009256_1_205 or AP009256_1_254

7. 3-Sulfino-L-alanine:2-oxoglutarate aminotransferase, EC 2.6.1.1, 2.6.1.57, 2.6.1.27
   2-Oxoglutarate + 3-Sulfinoalanine <-> L-Glutamate + 3-Sulfinopyruvate  (cytosol)
   Genes: AP009256_1_205 or AP009256_1_254

8. 5-Hydroxy-L-tryptophan:2-oxoglutarate aminotransferase, EC 2.6.1.1, 2.6.1.57, 2.6.1.27
   2-Oxoglutarate + 5-Hydroxy-L-tryptophan <-> L-Glutamate + 5-Hydroxyindolepyruvate  (cytosol)
   Genes: AP009256_1_205 or AP009256_1_254

9. L-erythro-4-Hydroxyglutamate:2-oxoglutarate aminotransferase, EC 2.6.1.1, 2.6.1.57, 2.6.1.27
   2-Oxoglutarate + (2S,4R)-2-amino-4-hydroxypentanedioate <-> L-Glutamate + (2R)-2-hydroxy-4-oxopentanedioate  (cytosol)
   Genes: AP009256_1_205 or AP009256_1_254

Genes: AP009256_1_205, AP009256_1_254